Lactobacillus crispatus 2029 (Tjmoutinho/Lactobacillus): Steroid biosynthesis
Organism: Lactobacillus crispatus 2029
4 reactions and 1 gene.
The model file names no subsystems; reactions are grouped by the subsystem or pathway that their identifiers have in BiGG, VMH, KEGG or MetaCyc, so a group may be only a fragment of its pathway.

1. rxn07312, EC 2.1.1.41
   S-Adenosyl-L-methionine + Cycloartenol <=> S-Adenosyl-homocysteine + H+ + 24-Methylenecycloartanol  (cytosol)
   Genes: 1381118_._3_._peg_._1113

2. S-Adenosyl-L-methionine:zymosterol C-methyltransferase, EC 2.1.1.41
   S-Adenosyl-L-methionine + Zymosterol <=> S-Adenosyl-homocysteine + H+ + Fecosterol  (cytosol)
   Genes: 1381118_._3_._peg_._1113

3. (S)-2,3-Epoxysqualene mutase (cyclizing, lanosterol-forming), EC 5.4.99.7
   Lanosterol => Squalene 2,3-oxide  (cytosol)

4. squalene,NADPH:oxygen oxidoreductase (2,3-epoxidizing), EC 1.14.13.132, 1.14.99.7
   H2O + NADP + Squalene 2,3-oxide => NADPH + O2 + H+ + Supraene  (cytosol)